Transport, Inner Membrane in Vibrio parahaemolyticus RIMD 2210633
Subsystem of KBase model GCF_000196095.1, a genome-scale metabolic model of Vibrio parahaemolyticus RIMD 2210633. It holds 42 reactions and 70 genes.
The model file names no subsystems; reactions are grouped by the subsystem or pathway that their identifiers have in BiGG, VMH, KEGG or MetaCyc, so a group may be only a fragment of its pathway.

1. Cob(1)alamin transport via ABC system (rxn10147_c0), EC 3.6.3.33
   H2O [cytosol] + ATP [cytosol] + Cbl [extracellular space] → ADP [cytosol] + Phosphate [cytosol] + H+ [cytosol] + Cbl [cytosol]
   Genes: btuC [VP1311] and btuD [VP1312] and VP_RS14550 [VP2938] and btuF [VP0477]

2. Lysine/Cadaverine antiporter (rxn10148_c0)
   L-Lysine [extracellular space] + H+ [extracellular space] + Cadaverine [cytosol] ⇌ L-Lysine [cytosol] + H+ [cytosol] + Cadaverine [extracellular space]
   Genes: cadB [VP2891]

3. D-glucosamine transport via PEP:Pyr PTS (rxn05569_c0)
   Phosphoenolpyruvate [cytosol] + GLUM [extracellular space] ⇌ Pyruvate [cytosol] + D-Glucosamine phosphate [cytosol]
   Genes: ptsI [VP0794]

4. D-fructose transport via PEP:Pyr PTS (rxn05560_c0)
   Phosphoenolpyruvate [cytosol] + D-Fructose [extracellular space] ⇌ Pyruvate [cytosol] + D-fructose-1-phosphate [cytosol]
   Genes: fruA [VPA0811] and fruB [VPA0813] and VP_RS21960 [VPA1421] and ptsI [VP0794] and VP_RS21955 [VPA1420] and VP_RS21975 [VPA1424]

5. mannitol transport via PEP:Pyr PTS (rxn05617_c0)
   Phosphoenolpyruvate [cytosol] + D-Mannitol [extracellular space] ⇌ Pyruvate [cytosol] + D-mannitol-1-phosphate [cytosol]
   Genes: VP_RS01785 [VP0370] and ptsI [VP0794]

6. maltose transport via PEP:Pyr PTS (rxn05607_c0)
   Phosphoenolpyruvate [cytosol] + Maltose [extracellular space] ⇌ Pyruvate [cytosol] + maltose-6-phosphate [cytosol]
   Genes: VP_RS23020 [VPA1644] or ptsI [VP0794]

7. sucrose transport via PEP:Pyr PTS (rxn05655_c0)
   Phosphoenolpyruvate [cytosol] + Sucrose [extracellular space] ⇌ Pyruvate [cytosol] + 6-Phosphosucrose [cytosol]
   Genes: ptsI [VP0794]

8. Galactitol transport via PEP:Pyr PTS (rxn05567_c0)
   Phosphoenolpyruvate [cytosol] + Dulcose [extracellular space] ⇌ Pyruvate [cytosol] + Galactitol 1-phosphate [cytosol]
   Genes: ptsI [VP0794]

9. N-Acetyl-D-glucosamine transport via PEP:Pyr PTS (rxn05485_c0)
   Phosphoenolpyruvate [cytosol] + N-Acetyl-D-glucosamine [extracellular space] ⇌ Pyruvate [cytosol] + N-Acetyl-D-glucosamine 6-phosphate [cytosol]
   Genes: nagE [VP0831] and ptsI [VP0794]

10. arbutin transport via PEP:Pyr PTS (rxn05501_c0)
   Phosphoenolpyruvate [cytosol] + Ursin [extracellular space] ⇌ Pyruvate [cytosol] + Arbutin-6P [cytosol]
   Genes: ptsI [VP0794]

11. D-sorbitol transport via PEP:Pyr PTS (rxn10184_c0)
   Phosphoenolpyruvate [cytosol] + Sorbitol [extracellular space] ⇌ Pyruvate [cytosol] + Sorbitol 6-phosphate [cytosol]
   Genes: ptsI [VP0794]

12. D-mannose transport via PEP:Pyr PTS (rxn05610_c0)
   Phosphoenolpyruvate [cytosol] + D-Mannose [extracellular space] ⇌ Pyruvate [cytosol] + D-mannose-6-phosphate [cytosol]
   Genes: ptsI [VP0794]

13. D-glucose transport via PEP:Pyr PTS (rxn05226_c0)
   D-Glucose [extracellular space] + Phosphoenolpyruvate [cytosol] ⇌ Pyruvate [cytosol] + D-glucose-6-phosphate [cytosol]
   Genes: (ptsG [VP2046] and ptsG [VPA1667]) or (ptsG [VP2046] and ptsG [VPA1667] and ptsI [VP0794])

14. trehalose transport via PEP:Pyr PTS (rxn02005_c0)
   Phosphoenolpyruvate [cytosol] + TRHL [extracellular space] ⇌ Pyruvate [cytosol] + Trehalose 6-phosphate [cytosol]
   Genes: treB [VP0710] and ptsI [VP0794]

15. Na+/glutamate symport (rxn05298_c0)
   L-Glutamate [extracellular space] + Na+ [extracellular space] ⇌ L-Glutamate [cytosol] + Na+ [cytosol]
   Genes: (VP_RS03135 [VP0652] and gltS [VPA0031] and gltS [VPA0035] and VP_RS22860 [VPA1609] and VP_RS09560 [VP1966]) or VP_RS06960 [VP1435]

16. Succintate transport via proton symport (3 H) (rxn10157_c0)
   Succinate [extracellular space] + 3 H+ [extracellular space] ⇌ Succinate [cytosol] + 3 H+ [cytosol]
   Genes: VP_RS14090 [VP2864] and VP_RS19865 [VPA0981]

17. nonpolar-amino-acid-transporting ATPase (rxn05161_c0), EC 3.6.3.22
   H2O [cytosol] + ATP [cytosol] + L-Leucine [extracellular space] → ADP [cytosol] + Phosphate [cytosol] + H+ [cytosol] + L-Leucine [cytosol]
   Genes: VP_RS20670 [VPA1148] or VP_RS20675 [VPA1149] or VP_RS20680 [VPA1150] or VP_RS20695 [VPA1153] or VP_RS20685 [VPA1151]

18. nonpolar-amino-acid-transporting ATPase (rxn05219_c0), EC 3.6.3.22
   H2O [cytosol] + ATP [cytosol] + L-Methionine [extracellular space] → ADP [cytosol] + Phosphate [cytosol] + L-Methionine [cytosol] + H+ [cytosol]
   Genes: VP_RS03385 [VP0705] and VP_RS03380 [VP0704] and VP_RS01825 [VP0379]

19. ATP phosphohydrolase (polar-amino-acid-importing) (rxn05164_c0), EC 3.6.3.21
   H2O [cytosol] + ATP [cytosol] + L-Histidine [extracellular space] → ADP [cytosol] + Phosphate [cytosol] + H+ [cytosol] + L-Histidine [cytosol]
   Genes: VP_RS04885 [VP1001]

20. spermidine transport via ABC system (rxn05175_c0), EC 3.6.3.31
   H2O [cytosol] + ATP [cytosol] + Spermidine [extracellular space] → ADP [cytosol] + Phosphate [cytosol] + H+ [cytosol] + Spermidine [cytosol]
   Genes: VP_RS16925 [VPA0351] and potC [VP1527] and VP_RS07385 [VP1526] and VP_RS06490 [VP1337] and VP_RS16920 [VPA0350] and potA [VP1529] and VP_RS17005 [VPA0367] and VP_RS07380 [VP1525] and VP_RS06485 [VP1336] and VP_RS06495 [VP1338] and potB [VP1528]

21. D-methionine transport via ABC system (rxn05183_c0), EC 7.4.2.j
   H2O [cytosol] + ATP [cytosol] + D-Methionine [extracellular space] → ADP [cytosol] + Phosphate [cytosol] + H+ [cytosol] + D-Methionine [cytosol]
   Genes: VP_RS03385 [VP0705] and VP_RS03380 [VP0704] and VP_RS01825 [VP0379]

22. L-asparate transport via proton symport (3 H) (rxn10155_c0)
   L-Aspartate [extracellular space] + 3 H+ [extracellular space] ⇌ L-Aspartate [cytosol] + 3 H+ [cytosol]
   Genes: VP_RS14090 [VP2864] and VP_RS19865 [VPA0981]

23. ATP phosphohydrolase (polar-amino-acid-importing) (rxn05151_c0), EC 3.6.3.21
   H2O [cytosol] + ATP [cytosol] + L-Lysine [extracellular space] → ADP [cytosol] + Phosphate [cytosol] + L-Lysine [cytosol] + H+ [cytosol]
   Genes: VP_RS04875 [VP0999]

24. putrescine transport via ABC system (rxn05163_c0), EC 3.6.3.31
   H2O [cytosol] + ATP [cytosol] + Putrescine [extracellular space] → ADP [cytosol] + Phosphate [cytosol] + H+ [cytosol] + Putrescine [cytosol]
   Genes: VP_RS16925 [VPA0351] and potC [VP1527] and VP_RS07385 [VP1526] and VP_RS06490 [VP1337] and VP_RS16920 [VPA0350] and potA [VP1529] and VP_RS17005 [VPA0367] and VP_RS07380 [VP1525] and VP_RS06485 [VP1336] and VP_RS06495 [VP1338] and potB [VP1528]

25. putrescine/ornithine antiporter (rxn10182_c0)
   Ornithine [cytosol] + Putrescine [extracellular space] ⇌ Ornithine [extracellular space] + Putrescine [cytosol]
   Genes: potE [VPA1634]

26. ornithine transport via ABC system (rxn05156_c0), EC 3.6.3.21
   H2O [cytosol] + ATP [cytosol] + Ornithine [extracellular space] → ADP [cytosol] + Phosphate [cytosol] + Ornithine [cytosol] + H+ [cytosol]
   Genes: VP_RS04875 [VP0999]

27. 3-phenylpropionate transport via proton symport, reversible (rxn10133_c0)
   H+ [extracellular space] + Phenylpropanoate [extracellular space] ⇌ H+ [cytosol] + Phenylpropanoate [cytosol]
   Genes: VP_RS14140 [VP2875]

28. L-arabinose transport via ABC system (rxn05173_c0)
   H2O [cytosol] + ATP [cytosol] + L-Arabinose [extracellular space] → ADP [cytosol] + Phosphate [cytosol] + H+ [cytosol] + L-Arabinose [cytosol]
   Genes: VP_RS23160 [VPA1673] or araG [VPA1672] or araH [VPA1671]

29. ATP phosphohydrolase (disaccharide-importing) (rxn05608_c0), EC 3.6.3.18
   H2O [cytosol] + ATP [cytosol] + Amylotriose [extracellular space] → ADP [cytosol] + Phosphate [cytosol] + H+ [cytosol] + Amylotriose [cytosol]
   Genes: VP_RS23020 [VPA1644] or (malG [VPA1399] and malK [VPA1402] and malE [VPA1401] and malF [VPA1400])

30. ATP phosphohydrolase (polar-amino-acid-importing) (rxn05152_c0), EC 3.6.3.21
   H2O [cytosol] + ATP [cytosol] + L-Aspartate [extracellular space] → ADP [cytosol] + Phosphate [cytosol] + L-Aspartate [cytosol] + H+ [cytosol]
   Genes: VP_RS07795 [VP1620] and VP_RS07805 [VP1622]

31. Maltose-ABC transport (rxn05170_c0), EC 3.6.3.18, 3.6.3.19, 3.A.1.1.-
   H2O [cytosol] + ATP [cytosol] + Maltose [extracellular space] → ADP [cytosol] + Phosphate [cytosol] + H+ [cytosol] + Maltose [cytosol]
   Genes: VP_RS23020 [VPA1644] or malK [VPA1402] or (malG [VPA1399] and malE [VPA1401] and malF [VPA1400])

32. ATP phosphohydrolase (polar-amino-acid-importing) (rxn05146_c0), EC 3.6.3.21
   H2O [cytosol] + ATP [cytosol] + L-Glutamate [extracellular space] → ADP [cytosol] + Phosphate [cytosol] + L-Glutamate [cytosol] + H+ [cytosol]
   Genes: VP_RS07795 [VP1620] and VP_RS07805 [VP1622]

33. Glycine betaine transport via ABC system (rxn05181_c0), EC 3.A.1.12.-
   H2O [cytosol] + ATP [cytosol] + BET [extracellular space] → ADP [cytosol] + Phosphate [cytosol] + H+ [cytosol] + BET [cytosol]
   Genes: (choV [VPA1109] and proV [VP1726]) or (VP_RS20495 [VPA1111] and proX [VP1728])

34. formate transport in via proton symport (rxn05559_c0)
   Formate [extracellular space] + H+ [extracellular space] ⇌ Formate [cytosol] + H+ [cytosol]
   Genes: focA [VP1157] and focA [VPA0851]

35. nonpolar-amino-acid-transporting ATPase (rxn05165_c0), EC 3.6.3.22
   H2O [cytosol] + ATP [cytosol] + L-Proline [extracellular space] → ADP [cytosol] + Phosphate [cytosol] + H+ [cytosol] + L-Proline [cytosol]
   Genes: (choV [VPA1109] and proV [VP1726]) or (VP_RS20495 [VPA1111] and proX [VP1728])

36. ATP phosphohydrolase (polar-amino-acid-importing) (rxn05154_c0), EC 3.6.3.21, 3.A.1.3.-
   H2O [cytosol] + ATP [cytosol] + L-Arginine [extracellular space] → ADP [cytosol] + Phosphate [cytosol] + L-Arginine [cytosol] + H+ [cytosol]
   Genes: artQ [VPA0638] or artP [VPA0636] or artM [VPA0639]

37. monosaccharide-transporting ATPase (rxn05160_c0), EC 3.6.3.17
   H2O [cytosol] + ATP [cytosol] + D-Ribose [extracellular space] → ADP [cytosol] + Phosphate [cytosol] + H+ [cytosol] + D-Ribose [cytosol]
   Genes: rbsB [VPA1084] and rbsA [VPA1086] and rbsD [VPA1087] and rbsC [VPA1085]

38. maltohexaose transport via ABC system (rxn10174_c0)
   H2O [cytosol] + ATP [cytosol] + Maltohexaose [extracellular space] → ADP [cytosol] + Phosphate [cytosol] + H+ [cytosol] + Maltohexaose [cytosol]
   Genes: VP_RS23020 [VPA1644] or malF [VPA1400] or malG [VPA1399] or malK [VPA1402] or malE [VPA1401]

39. nonpolar-amino-acid-transporting ATPase (rxn05179_c0), EC 3.6.3.22
   H2O [cytosol] + ATP [cytosol] + L-Isoleucine [extracellular space] → ADP [cytosol] + Phosphate [cytosol] + H+ [cytosol] + L-Isoleucine [cytosol]
   Genes: VP_RS20670 [VPA1148] or VP_RS20675 [VPA1149] or VP_RS20680 [VPA1150] or VP_RS20695 [VPA1153] or VP_RS20685 [VPA1151]

40. nonpolar-amino-acid-transporting ATPase (rxn05168_c0), EC 3.6.3.22
   H2O [cytosol] + ATP [cytosol] + L-Valine [extracellular space] → ADP [cytosol] + Phosphate [cytosol] + H+ [cytosol] + L-Valine [cytosol]
   Genes: VP_RS20670 [VPA1148] or VP_RS20675 [VPA1149] or VP_RS20680 [VPA1150] or VP_RS20695 [VPA1153] or VP_RS20685 [VPA1151]

41. thiamine transport via ABC system (rxn05177_c0), EC 7.6.2.p
   H2O [cytosol] + ATP [cytosol] + Thiamin [extracellular space] → ADP [cytosol] + Phosphate [cytosol] + H+ [cytosol] + Thiamin [cytosol]
   Genes: thiP [VP0317] and thiB [VP0316] and thiQ [VP0318]

42. manganese transport in via proton symport (rxn05618_c0), EC 2.A.55.-.-
   Mn2+ [extracellular space] + H+ [extracellular space] → Mn2+ [cytosol] + H+ [cytosol]

Genes: VP_RS04875, btuC, btuD, VP_RS14550, btuF, cadB, ptsI, fruA, fruB, VP_RS21960, VP_RS21955, VP_RS21975, VP_RS03135, gltS, VP_RS22860, VP_RS09560, VP_RS06960, VP_RS14090, VP_RS19865, VP_RS20670, VP_RS20675, VP_RS20680, VP_RS20695, VP_RS20685, VP_RS01785, VP_RS23020, VP_RS03385, VP_RS03380, VP_RS01825, VP_RS04885, VP_RS16925, potC, VP_RS07385, VP_RS06490, VP_RS16920, potA, VP_RS17005, VP_RS07380, VP_RS06485, VP_RS06495, potB, nagE, VP_RS14140, VP_RS23160, araG, araH, malG, malK, malE, malF, VP_RS07795, VP_RS07805, potE, choV, proV, VP_RS20495, proX, focA, ptsG, artQ, artP, artM, treB, rbsB, rbsA, rbsD, rbsC, thiP, thiB, thiQ